One subsystem of S27_minglc_871_04-11-2021 (andreas-wagner-uzh/community-assembly-2022), a genome-scale metabolic model of an organism or community that the file does not name: 5 reactions.
The model file names no subsystems; reactions are grouped by the subsystem or pathway that their identifiers have in BiGG, VMH, KEGG or MetaCyc, so a group may be only a fragment of its pathway.

1. GDPmannose sugarphosphohydrolase
   H2O + GDP-mannose -> GMP + man1p  (cytosol)

2. D-mannose-6-phosphate aldose-ketose-isomerase
   man6p <-> 6-O-phosphonato-beta-D-fructofuranose  (cytosol)

3. D-sorbitol-6-phosphate:NAD 2-oxidoreductase
   NAD + sbt6p <-> NADH + H+ + 6-O-phosphonato-beta-D-fructofuranose  (cytosol)

4. 6-phosphofructokinase (pyrophosphate)
   PPi + 6-O-phosphonato-beta-D-fructofuranose <-> Phosphate + 1,6-di-O-phosphonato-beta-D-fructofuranose  (cytosol)

5. D-Glucitol:NAD+ 2-oxidoreductase
   NAD + sbt-D <-> NADH + H+ + fru  (cytosol)

Subsystem: Fructose and mannose metabolism